Pathway: Glycolysis / Gluconeogenesis - Chryseobacterium sp. PCH239
KEGG pathway chrh00010
Organism: Chryseobacterium sp. PCH239 (Prokaryotes > Bacteria > Bacteroidota > Chryseobacterium)
Genes are placed on KEGG's reference pathway by orthology. The organism may not use every step.
Class: Metabolism > Carbohydrate metabolism

## Gluconeogenesis, oxaloacetate => fructose-6P (module M00003, complete in this genome)
1) Oxaloacetate => Phosphoenolpyruvate. ATP + Oxaloacetate <=> ADP + Phosphoenolpyruvate + CO2 (R00341, EC 4.1.1.49). Catalysed by phosphoenolpyruvate carboxykinase (ATP): pckA (KBP46_13095).
2) Phosphoenolpyruvate <=> 2-Phospho-D-glycerate. 2-Phospho-D-glycerate <=> Phosphoenolpyruvate + H2O (R00658, EC 4.2.1.11). Catalysed by enolase 1/2/3: eno (KBP46_12450).
3) 2-Phospho-D-glycerate <=> 3-Phospho-D-glycerate (R01518, EC 5.4.2.11, 5.4.2.12). Catalysed by 2,3-bisphosphoglycerate-dependent phosphoglycerate mutase: KBP46_03265; 2,3-bisphosphoglycerate-independent phosphoglycerate mutase: KBP46_05060.
4) 3-Phospho-D-glycerate <=> 3-Phospho-D-glyceroyl phosphate. ATP + 3-Phospho-D-glycerate <=> ADP + 3-Phospho-D-glyceroyl phosphate (R01512, EC 2.7.2.3). Catalysed by phosphoglycerate kinase: KBP46_15100.
5) 3-Phospho-D-glyceroyl phosphate <=> D-Glyceraldehyde 3-phosphate. D-Glyceraldehyde 3-phosphate + Orthophosphate + NAD+ <=> 3-Phospho-D-glyceroyl phosphate + NADH + H+ (R01061, EC 1.2.1.12). Catalysed by glyceraldehyde 3-phosphate dehydrogenase (phosphorylating): gap (KBP46_18675).
6) D-Glyceraldehyde 3-phosphate <=> Glycerone phosphate (R01015, EC 5.3.1.1). Catalysed by triosephosphate isomerase (TIM): KBP46_07940.
7) Glycerone phosphate + D-Glyceraldehyde 3-phosphate <=> D-Fructose 1,6-bisphosphate. D-Fructose 1,6-bisphosphate <=> Glycerone phosphate + D-Glyceraldehyde 3-phosphate (R01068, EC 4.1.2.13). Catalysed by fructose-bisphosphate aldolase, class II: fbaA (KBP46_14785).
8) D-Fructose 1,6-bisphosphate => D-Fructose 6-phosphate. D-Fructose 1,6-bisphosphate + H2O <=> D-Fructose 6-phosphate + Orthophosphate (R00762, EC 3.1.3.11). Catalysed by fructose-1,6-bisphosphatase I: fbp (KBP46_21115).

## Pyruvate oxidation, pyruvate => acetyl-CoA (module M00307, complete in this genome)
1) Pyruvate + Thiamin diphosphate => 2-(alpha-Hydroxyethyl)thiamine diphosphate. Pyruvate + Thiamin diphosphate <=> 2-(alpha-Hydroxyethyl)thiamine diphosphate + CO2 (R00014, EC 1.2.4.1). Catalysed by pyruvate dehydrogenase E1 component subunit alpha: pdhA (KBP46_04915); pyruvate dehydrogenase E1 component subunit beta: KBP46_19535.
2) 2-(alpha-Hydroxyethyl)thiamine diphosphate + Enzyme N6-(lipoyl)lysine <=> [Dihydrolipoyllysine-residue acetyltransferase] S-acetyldihydrolipoyllysine + Thiamin diphosphate (R03270, EC 1.2.4.1). Catalysed by pyruvate dehydrogenase E1 component subunit alpha: pdhA; pyruvate dehydrogenase E1 component subunit beta: KBP46_19535.
3) [Dihydrolipoyllysine-residue acetyltransferase] S-acetyldihydrolipoyllysine <=> Acetyl-CoA + Enzyme N6-(dihydrolipoyl)lysine. Acetyl-CoA + Enzyme N6-(dihydrolipoyl)lysine <=> CoA + [Dihydrolipoyllysine-residue acetyltransferase] S-acetyldihydrolipoyllysine (R02569, EC 2.3.1.12). Catalysed by pyruvate dehydrogenase E2 component (dihydrolipoyllysine-residue acetyltransferase): KBP46_04910.
- Alternative to steps 1-3: Pyruvate => Acetyl-CoA. Pyruvate + CoA + NAD+ <=> Acetyl-CoA + CO2 + NADH + H+ (R00209, EC 1.2.1.104). Catalysed by pyruvate dehydrogenase E1 component subunit alpha: pdhA; pyruvate dehydrogenase E1 component subunit beta: KBP46_19535; dihydrolipoyl dehydrogenase: lpdA (KBP46_01645), lpdA (KBP46_06605), lpdA (KBP46_22690); pyruvate dehydrogenase E2 component (dihydrolipoyllysine-residue acetyltransferase): KBP46_04910.
4) Enzyme N6-(dihydrolipoyl)lysine <=> Enzyme N6-(lipoyl)lysine. Enzyme N6-(dihydrolipoyl)lysine + NAD+ <=> Enzyme N6-(lipoyl)lysine + NADH + H+ (R07618, EC 1.8.1.4). Catalysed by dihydrolipoyl dehydrogenase: lpdA.

## Glycolysis (Embden-Meyerhof pathway), glucose => pyruvate (module M00001, partly present)
1) alpha-D-Glucose => alpha-D-Glucose 6-phosphate. ATP + alpha-D-Glucose <=> ADP + alpha-D-Glucose 6-phosphate (R01786, EC 2.7.1.2). Catalysed by glucokinase: KBP46_08075; glucokinase: KBP46_15810.
2) alpha-D-Glucose 6-phosphate <=> D-Fructose 6-phosphate (R13199, EC 5.3.1.9). Catalysed by glucose-6-phosphate isomerase: pgi (KBP46_16395).
3) D-Fructose 6-phosphate => D-Fructose 1,6-bisphosphate. ATP + D-Fructose 6-phosphate <=> ADP + D-Fructose 1,6-bisphosphate (R00756, EC 2.7.1.11). Catalysed by 6-phosphofructokinase 1: pfkA (KBP46_18680).
4) D-Fructose 1,6-bisphosphate <=> Glycerone phosphate + D-Glyceraldehyde 3-phosphate. Reaction R01068 (fbaA), as in step 7 of module M00003.
5) Glycerone phosphate <=> D-Glyceraldehyde 3-phosphate. Reaction R01015 (KBP46_07940), as in step 6 of module M00003.
6) D-Glyceraldehyde 3-phosphate <=> 3-Phospho-D-glyceroyl phosphate. Reaction R01061 (gap), as in step 5 of module M00003.
7) 3-Phospho-D-glyceroyl phosphate <=> 3-Phospho-D-glycerate. Reaction R01512 (KBP46_15100), as in step 4 of module M00003.
8) 3-Phospho-D-glycerate <=> 2-Phospho-D-glycerate. Reaction R01518 (KBP46_03265, KBP46_05060), as in step 3 of module M00003.
9) 2-Phospho-D-glycerate <=> Phosphoenolpyruvate. Reaction R00658 (eno), as in step 2 of module M00003.
10) Phosphoenolpyruvate => Pyruvate. Reaction R00200. No gene is listed for this step.

## Further reactions
- alpha-D-Glucose <=> beta-D-Glucose (R01602, EC 5.1.3.3). Catalysed by aldose 1-epimerase: KBP46_03910, KBP46_21080.
- beta-D-Glucose => beta-D-Glucose 6-phosphate. ATP + beta-D-Glucose <=> ADP + beta-D-Glucose 6-phosphate (R01600, EC 2.7.1.2). Catalysed by glucokinase: KBP46_08075; glucokinase: KBP46_15810.
- alpha-D-Glucose 6-phosphate <=> beta-D-Glucose 6-phosphate (R02739, EC 5.3.1.9). Catalysed by glucose-6-phosphate isomerase: pgi.
- alpha-D-Glucose 6-phosphate <=> beta-D-Fructose 6-phosphate (R02740, EC 5.3.1.9). Catalysed by glucose-6-phosphate isomerase: pgi.
- D-Glyceraldehyde 3-phosphate => 3-Phospho-D-glycerate. D-Glyceraldehyde 3-phosphate + NADP+ + H2O <=> 3-Phospho-D-glycerate + NADPH + H+ (R01058, EC 1.2.1.9). Catalysed by glyceraldehyde-3-phosphate dehydrogenase (NADP+): KBP46_00515.
- Acetate => Acetyl-CoA. ATP + Acetate + CoA <=> AMP + Diphosphate + Acetyl-CoA (R00235, EC 6.2.1.1). Catalysed by acetyl-CoA synthetase: acs (KBP46_06455).
- Acetaldehyde <=> Acetate. Acetaldehyde + NAD+ + H2O <=> Acetate + NADH + H+ (R00710, EC 1.2.1.3). Catalysed by aldehyde dehydrogenase (NAD+): KBP46_01950, KBP46_05480.
- Acetaldehyde <=> Acetate. Acetaldehyde + NADP+ + H2O <=> Acetate + NADPH + H+ (R00711, EC 1.2.1.-). Catalysed by aldehyde dehydrogenase: KBP46_20940.
- Ethanol <=> Acetaldehyde. Ethanol + NADP+ <=> Acetaldehyde + NADPH + H+ (R00746, EC 1.1.1.2). Catalysed by alcohol dehydrogenase (NADP+): KBP46_18135.
- Ethanol <=> Acetaldehyde. Ethanol + NAD+ <=> Acetaldehyde + NADH + H+ (R00754, EC 1.1.1.1). Catalysed by alcohol dehydrogenase, propanol-preferring: adhP (KBP46_20945).
- D-Glucose 1-phosphate <=> alpha-D-Glucose 6-phosphate (R00959, EC 5.4.2.2). Catalysed by phosphoglucomutase: KBP46_02350.

## Modules complete in this genome
- Gluconeogenesis, oxaloacetate => fructose-6P (M00003)
- Pyruvate oxidation, pyruvate => acetyl-CoA (M00307)
